bin_055 (David-Lee86/min-com-choc): 10-trans-heptadecenoyl-CoA degradation (reductase-dependent, yeast)
Organism: an organism or community that the file does not name
12 reactions and 4 genes.

1. RXN-14784
   10-trans-heptadecenoyl-CoA + 2 CoA + 2 NAD+ + 2 H2O + 2 dioxygen → 6-trans-tridecenoyl-CoA + 2 acetyl-CoA + 2 NADH + 2 hydrogen peroxide + 2 H+  (cytosol)

2. RXN-14785
   6-trans-tridecenoyl-CoA + dioxygen → 2-trans-6-trans-tridecadienoyl-CoA + hydrogen peroxide  (cytosol)

3. enoyl-CoA hydratase
   2-trans-6-trans-tridecadienoyl-CoA + H2O → (3R)-hydroxy, 6-trans-tridecenoyl-CoA  (cytosol)

4. RXN-14787
   (3R)-hydroxy, 6-trans-tridecenoyl-CoA + NAD+ → 6-trans-3-oxo-tridecenoyl-CoA + NADH + H+  (cytosol)

5. acetyl-CoA C-acyltransferase
   6-trans-3-oxo-tridecenoyl-CoA + CoA → 4-trans-undecenoyl-CoA + acetyl-CoA  (cytosol)
   Genes: (bin_055_contig28_63679_64374_+) or (bin_055_contig28_64497_64874_+)

6. RXN-14789
   4-trans-undecenoyl-CoA + dioxygen → (2E, 4E)-undeca-2,4-dienoyl-CoA + hydrogen peroxide  (cytosol)

7. RXN-14790
   (2E, 4E)-undeca-2,4-dienoyl-CoA + NADPH + H+ → (3E)-undec-3-enoyl-CoA + NADP+  (cytosol)

8. RXN-14777
   (3E)-undec-3-enoyl-CoA ⇌ (2E)-undec-2-enoyl-CoA  (cytosol)
   Genes: (bin_055_contig36_31526_31708_+) or (bin_055_contig36_30867_31529_+)

9. RXN-14778
   (2E)-undec-2-enoyl-CoA + H2O → (3R)-hydroxy-undecanoyl-CoA  (cytosol)

10. RXN-14779
   (3R)-hydroxy-undecanoyl-CoA + CoA + NAD+ + H2O + dioxygen → (3R)-hydroxynonanoyl-CoA + acetyl-CoA + NADH + hydrogen peroxide + H+  (cytosol)

11. RXN-14780
   (3R)-hydroxynonanoyl-CoA + CoA + NAD+ + H2O + dioxygen → 3-hydroxy-heptanoyl-CoA + acetyl-CoA + NADH + hydrogen peroxide + H+  (cytosol)

12. RXN-14781
   3-hydroxy-heptanoyl-CoA + CoA + NAD+ + H2O + dioxygen → 3-hydroxypentanoyl-CoA + acetyl-CoA + NADH + hydrogen peroxide + H+  (cytosol)